One subsystem of AGORA2 Escherichia coli KTE34, a genome-scale metabolic model of Escherichia coli KTE34, version 2.01: 12 reactions and 25 genes.

- L-cysteinylglycine + H2O -> L-cysteine + Glycine in the cytosol. Alanyl Aminopeptidase (Cys-Gly) (EC 3.4.11.1, 3.4.11.2, 3.4.11.23, 3.4.13.-, 3.4.13.18), encoded by (WEY_RS19860 or WP_001018194.1) or WEY_RS21380 or WEY_RS08365 or WEY_RS10075 or WEY_RS19520 or WEY_RS09385 or (WP_000133592.1 or WEY_RS07655) or (WEY_RS09385 or WEY_RS20995).
- ATP + L-cysteine + L-glutamate -> ADP + gamma-L-Glutamyl-L-cysteine + H+ + phosphate in the cytosol. Gamma-Glutamylcysteine Synthetase (EC 6.3.2.2), encoded by WP_001130654.1 or WEY_RS07005 or WP_000611804.1.
- ATP + gamma-L-Glutamyl-L-cysteine + Glycine -> ADP + Reduced glutathione + H+ + phosphate in the cytosol. Glutathione Synthetase (EC 6.3.2.3), encoded by WP_000593273.1 or WEY_RS05730.
- CoA + Reduced glutathione + NADP+ <-> CoA-glutathione + NADPH in the cytosol. glutathione:NADP+ oxidoreductase (CoA-acylating), encoded by WEY_RS22835.
- 15(S)-HPETE(1-) + 2 Reduced glutathione <-> Oxidized glutathione + H2O + (15S)-15-Hydroxy-5,8,11-cis-13-trans-eicosatetraenoate in the cytosol. Glutathione: 15-HPETE oxidoreductase, encoded by WEY_RS14165 or WP_001154168.1.
- 2 Reduced glutathione + NADP+ <-> Oxidized glutathione + H+ + NADPH in the cytosol. glutathione disulfide reductase (EC 1.8.1.7), encoded by WP_000160808.1 or WEY_RS02605.
- 2 Reduced glutathione + Hydrogen peroxide -> Oxidized glutathione + 2 H2O in the cytosol. Glutathione Peroxidase (EC 1.11.1.9), encoded by (WEY_RS14165 or WP_001154168.1) or (WEY_RS14165 or WP_001154168.1).
- 5-oxoprolinate + ATP + 2 H2O -> ADP + L-glutamate + H+ + phosphate in the cytosol. 5-Oxoproline Amidohydrolase (ATP-Hydrolysing) (Ir) (EC 3.5.2.9), encoded by WP_000105566.1 or WEY_RS05770.
- L-3-Cyanoalanine + L-glutamate + H+ <-> gamma-Glutamyl-beta-cyanoalanine + H2O in the cytosol. (5-Glutamyl)-peptide:amino-acid 5-glutamyltransferase (EC 2.3.2.2), encoded by WP_000595082.1 or WEY_RS03025.
- L-3-Cyanoalanine + L-glutamate + 2 H+ -> gamma-Glutamyl-3-aminopropiononitrile + CO2 + H2O in the cytosol. (5-Glutamyl)-peptide:amino-acid 5-glutamyltransferase (EC 2.3.2.2), encoded by WP_000595082.1 or WEY_RS03025.
- L-cysteinylglycine + L-glutamate -> Reduced glutathione + H2O in the cytosol. Gamma-glutamyltransferase (EC 2.3.2.2), encoded by WEY_RS03025 or WP_000595082.1.
- N1,N8-Bis(glutathionyl)spermidine + Hydroperoxide <-> H2O + ROH + Trypanothione disulfide in the cytosol. trypanothione:hydroperoxide oxidoreductase, encoded by WP_001068682.1.

Genes: WP_000595082.1, WEY_RS03025, WEY_RS19860, WP_001018194.1, WEY_RS21380, WEY_RS08365, WEY_RS10075, WEY_RS19520, WEY_RS09385, WP_000133592.1, WEY_RS07655, WEY_RS20995, WEY_RS22835, WP_001130654.1, WEY_RS07005, WP_000611804.1, WEY_RS14165, WP_001154168.1, WP_000160808.1, WEY_RS02605, WP_000593273.1, WEY_RS05730, WP_000105566.1, WEY_RS05770, WP_001068682.1

Subsystem: Glutathione metabolism